Biosynthesis of secondary metabolites - Legionella pneumophila subsp. pneumophila Thunder Bay (part 2 of 2)
KEGG pathway lpm01110
Organism: Legionella pneumophila subsp. pneumophila Thunder Bay (Prokaryotes > Bacteria > other Gammaproteobacteria > Legionella)
Projected from a reference pathway through KEGG orthologs, so not all of it need apply to this organism.

[Further reactions]
  4-Coumarate <=> 4-Hydroxystyrene. 4-Coumarate <=> 4-Hydroxystyrene + CO2 (R02952, EC 4.1.1.102). Catalysed by flavin prenyltransferase: ubiX.
  Sinapyl alcohol <=> Syringyl lignin (R03919, EC 1.11.1.21). Catalysed by catalase-peroxidase: LP6_0196, katG (LP6_2418).
  Dopamine <=> 3,4-Dihydroxyphenylacetaldehyde. Dopamine + H2O + Oxygen <=> 3,4-Dihydroxyphenylacetaldehyde + Ammonia + Hydrogen peroxide (R04300, EC 1.4.3.21). Catalysed by primary-amine oxidase: tynA (LP6_2945).
  L-Tyrosine <=> 3-(4-Hydroxyphenyl)pyruvate. L-Tyrosine + 2-Oxoglutarate <=> 3-(4-Hydroxyphenyl)pyruvate + L-Glutamate (R00734, EC 2.6.1.1, 2.6.1.9). Catalysed by aspartate aminotransferase: aatA, aspB; histidinol-phosphate aminotransferase: hisC, hisC2.
  Coniferyl alcohol <=> Guaiacyl lignin (R02596, EC 1.11.1.21). Catalysed by catalase-peroxidase: LP6_0196, katG.
  4-Coumaryl alcohol <=> p-Hydroxyphenyl lignin (R04007, EC 1.11.1.21). Catalysed by catalase-peroxidase: LP6_0196, katG.
  Dimethylallyl diphosphate <=> tRNA containing 6-isopentenyladenosine. Dimethylallyl diphosphate + tRNA adenine <=> Diphosphate + tRNA containing 6-isopentenyladenosine (R01122, EC 2.5.1.75). Catalysed by tRNA dimethylallyltransferase: miaA (LP6_2729).
  Menaquinone <=> Menaquinol. Menaquinone + H+ + NADH <=> Menaquinol + NAD+ (R02964, EC 1.6.5.2). Catalysed by NAD(P)H dehydrogenase (quinone): wrbA (LP6_0629).
  Phylloquinol <=> Phylloquinone. Phylloquinone + NADH + H+ <=> Phylloquinol + NAD+ (R03816, EC 1.6.5.2). Catalysed by NAD(P)H dehydrogenase (quinone): wrbA.
  L-Valine <=> 3-Methyl-2-oxobutanoic acid. L-Valine + H2O + NAD+ <=> 3-Methyl-2-oxobutanoic acid + Ammonia + NADH + H+ (R01434, EC 1.4.1.9). Catalysed by leucine dehydrogenase: gdhA (LP6_2305).
  L-Isoleucine <=> (S)-3-Methyl-2-oxopentanoic acid. L-Isoleucine + NAD+ + H2O <=> (S)-3-Methyl-2-oxopentanoic acid + Ammonia + NADH + H+ (R02196, EC 1.4.1.9). Catalysed by leucine dehydrogenase: gdhA.
  2-Oxoglutarate <=> Succinyl-CoA. 2 Reduced ferredoxin + Succinyl-CoA + CO2 + 2 H+ <=> 2 Oxidized ferredoxin + 2-Oxoglutarate + CoA (R01197, EC 1.2.7.11, 1.2.7.3). Catalysed by 2-oxoglutarate/2-oxoacid ferredoxin oxidoreductase subunit alpha: LP6_0935; 2-oxoglutarate/2-oxoacid ferredoxin oxidoreductase subunit beta: korB.
  2-Oxoglutarate <=> Succinyl-CoA. 2-Oxoglutarate + CoA + NAD+ <=> Succinyl-CoA + CO2 + NADH + H+ (R08549, EC 1.2.1.105). Catalysed by 2-oxoglutarate dehydrogenase E1 component: sucA (LP6_0525); dihydrolipoyl dehydrogenase: lpdA; 2-oxoglutarate dehydrogenase E2 component (dihydrolipoamide succinyltransferase): sucB (LP6_0526).
  L-Glutamate <=> L-Glutamyl 5-phosphate. ATP + L-Glutamate <=> ADP + L-Glutamyl 5-phosphate (R00239, EC 2.7.2.11). Catalysed by glutamate 5-kinase: proB (LP6_1588).
  Uroporphyrinogen I <=> Coproporphyrinogen I. Uroporphyrinogen I <=> Coproporphyrinogen I + 4 CO2 (R04972, EC 4.1.1.37). Catalysed by uroporphyrinogen decarboxylase: hemE.
  Heme <=> Heme O. Heme + H2O + trans,trans-Farnesyl diphosphate <=> Heme O + Diphosphate (R07411, EC 2.5.1.141). Catalysed by heme o synthase: cyoE (LP6_0405).
  Heme O <=> Heme A. Heme O + H2O + 2 Acceptor <=> Heme A + 2 Reduced acceptor (R07412, EC 1.17.99.9). Catalysed by heme a synthase: LP6_0404.
  Heme <=> Biliverdin. Heme + 6 Reduced ferredoxin + 3 Oxygen + 6 H+ <=> Biliverdin + Fe2+ + CO + 6 Oxidized ferredoxin + 3 H2O (R11579, EC 1.14.15.20). Catalysed by heme oxygenase (biliverdin-producing, ferredoxin): LP6_0230.
  3-Phospho-D-glycerate <=> 3-Phospho-D-glyceroyl phosphate. ATP + 3-Phospho-D-glycerate <=> ADP + 3-Phospho-D-glyceroyl phosphate (R01512, EC 2.7.2.3). Catalysed by phosphoglycerate kinase: pgk (LP6_0142).
  L-Serine <=> Pyruvate. L-Serine <=> Pyruvate + Ammonia (R00220, EC 4.3.1.17). Catalysed by L-serine dehydratase: sdhL (LP6_2208).
  O-Phospho-L-serine <=> 3-Phosphonooxypyruvate. O-Phospho-L-serine + 2-Oxoglutarate <=> 3-Phosphonooxypyruvate + L-Glutamate (R04173, EC 2.6.1.52). Catalysed by phosphoserine aminotransferase: serC (LP6_1399).
  L-Cystathionine <=> L-Homocysteine. L-Cystathionine + H2O <=> L-Homocysteine + Ammonia + Pyruvate (R01286, EC 4.4.1.13). Catalysed by cysteine-S-conjugate beta-lyase: metC (LP6_0879).
  2-Phospho-D-glycerate <=> Phosphoenolpyruvate. 2-Phospho-D-glycerate <=> Phosphoenolpyruvate + H2O (R00658, EC 4.2.1.11). Catalysed by enolase 1/2/3: eno (LP6_2017).
  2-Phospho-D-glycerate <=> 3-Phospho-D-glycerate (R01518, EC 5.4.2.12). Catalysed by 2,3-bisphosphoglycerate-independent phosphoglycerate mutase: pgm (LP6_0492).
  Ammonia <=> L-Glutamine. L-Glutamine + H2O <=> L-Glutamate + Ammonia (R00256, EC 3.5.1.2, 6.3.5.5). Catalysed by glutaminase: ylaM (LP6_0242); carbamoyl-phosphate synthase large subunit: carB; carbamoyl-phosphate synthase small subunit: carA; phosphoribosylformylglycinamidine synthase subunit PurQ / glutaminase: purQ (LP6_1655).
  L-Proline <=> (S)-1-Pyrroline-5-carboxylate. L-Proline + NAD+ <=> (S)-1-Pyrroline-5-carboxylate + NADH + H+ (R01248, EC 1.5.1.2). Catalysed by pyrroline-5-carboxylate reductase: proC (LP6_1996).
  L-Proline <=> (S)-1-Pyrroline-5-carboxylate. L-Proline + NADP+ <=> (S)-1-Pyrroline-5-carboxylate + NADPH + H+ (R01251, EC 1.5.1.2). Catalysed by pyrroline-5-carboxylate reductase: proC.
  L-Proline <=> (S)-1-Pyrroline-5-carboxylate. L-Proline + Quinone <=> (S)-1-Pyrroline-5-carboxylate + Hydroquinone (R01253, EC 1.5.5.2). Catalysed by RHH-type transcriptional regulator, proline utilization regulon repressor / proline dehydrogenase / delta 1-pyrroline-5-carboxylate dehydrogenase: putA (LP6_1673).
  ATP + Glycerol <=> ADP + sn-Glycerol 3-phosphate (R00847, EC 2.7.1.30). Catalysed by glycerol kinase: LP6_1395.
  CDP-diacylglycerol <=> Phosphatidylserine. CDP-diacylglycerol + L-Serine <=> CMP + Phosphatidylserine (R01800, EC 2.7.8.8). Catalysed by CDP-diacylglycerol---serine O-phosphatidyltransferase: pssA (LP6_0465).
  Phosphatidylserine <=> Phosphatidylethanolamine. Phosphatidylserine <=> Phosphatidylethanolamine + CO2 (R02055, EC 4.1.1.65). Catalysed by phosphatidylserine decarboxylase: psd (LP6_3013).
  Phosphatidate <=> CDP-diacylglycerol. CTP + Phosphatidate <=> Diphosphate + CDP-diacylglycerol (R01799, EC 2.7.7.41). Catalysed by phosphatidate cytidylyltransferase: cdsA (LP6_0496).
  CDP-diacylglycerol <=> Phosphatidylcholine. CDP-diacylglycerol + Choline <=> CMP + Phosphatidylcholine (R05794, EC 2.7.8.24). Catalysed by phosphatidylcholine synthase: LP6_1562.
  Phosphatidate <=> 1-Acyl-sn-glycerol 3-phosphate. Phosphatidate + CoA <=> 1-Acyl-sn-glycerol 3-phosphate + Acyl-CoA (R02241, EC 2.3.1.51). Catalysed by 1-acyl-sn-glycerol-3-phosphate acyltransferase: plsC (LP6_0542).
  Phosphatidylethanolamine <=> Phosphatidyl-N-methylethanolamine. S-Adenosyl-L-methionine + Phosphatidylethanolamine <=> S-Adenosyl-L-homocysteine + Phosphatidyl-N-methylethanolamine (R02056, EC 2.1.1.17). Catalysed by phosphatidylethanolamine/phosphatidyl-N-methylethanolamine N-methyltransferase: pmtA (LP6_2181).
  Phosphatidyl-N-methylethanolamine <=> Phosphatidyl-N-dimethylethanolamine. S-Adenosyl-L-methionine + Phosphatidyl-N-methylethanolamine <=> S-Adenosyl-L-homocysteine + Phosphatidyl-N-dimethylethanolamine (R03424, EC 2.1.1.71). Catalysed by phosphatidylethanolamine/phosphatidyl-N-methylethanolamine N-methyltransferase: pmtA.
  Phosphatidyl-N-dimethylethanolamine <=> Phosphatidylcholine. S-Adenosyl-L-methionine + Phosphatidyl-N-dimethylethanolamine <=> S-Adenosyl-L-homocysteine + Phosphatidylcholine (R01320, EC 2.1.1.71). Catalysed by phosphatidylethanolamine/phosphatidyl-N-methylethanolamine N-methyltransferase: pmtA.
  ADP <=> ATP. ATP + NDP <=> ADP + Nucleoside triphosphate (R00331, EC 2.7.4.6). Catalysed by nucleoside-diphosphate kinase: ndk (LP6_1526).
  L-Glutamate 5-semialdehyde <=> L-Glutamyl 5-phosphate. L-Glutamate 5-semialdehyde + Orthophosphate + NADP+ <=> L-Glutamyl 5-phosphate + NADPH + H+ (R03313, EC 1.2.1.41). Catalysed by glutamate-5-semialdehyde dehydrogenase: proA (LP6_1587).
  N-Methylputrescine <=> 1-Methylpyrrolinium. N-Methylputrescine + Oxygen + H+ <=> 1-Methylpyrrolinium + Hydrogen peroxide + Ammonia (R04027, EC 1.4.3.21). Catalysed by primary-amine oxidase: tynA.
  sn-Glycerol 3-phosphate <=> Glycerone phosphate. sn-Glycerol 3-phosphate + NAD+ <=> Glycerone phosphate + NADH + H+ (R00842, EC 1.1.1.94). Catalysed by glycerol-3-phosphate dehydrogenase (NAD(P)+): gpsA (LP6_2335).
  sn-Glycerol 3-phosphate <=> Glycerone phosphate. sn-Glycerol 3-phosphate + NADP+ <=> Glycerone phosphate + NADPH + H+ (R00844, EC 1.1.1.94). Catalysed by glycerol-3-phosphate dehydrogenase (NAD(P)+): gpsA.
  sn-Glycerol 3-phosphate <=> Glycerone phosphate. sn-Glycerol 3-phosphate + FAD <=> Glycerone phosphate + FADH2 (R00848, EC 1.1.5.3). Catalysed by glycerol-3-phosphate dehydrogenase: glpD (LP6_1394).
  sn-Glycerol 3-phosphate <=> 1-Acyl-sn-glycerol 3-phosphate. Acyl phosphate + sn-Glycerol 3-phosphate <=> 1-Acyl-sn-glycerol 3-phosphate + Orthophosphate (R12241, EC 2.3.1.275). Catalysed by acyl phosphate:glycerol-3-phosphate acyltransferase: plsY (LP6_2385).
  D-Ribulose 5-phosphate <=> D-Xylulose 5-phosphate (R01529, EC 5.1.3.1). Catalysed by ribulose-phosphate 3-epimerase: rpe (LP6_0648).
  2-Polyprenyl-6-methoxyphenol <=> 2-Polyprenyl-6-methoxy-1,4-benzoquinone. 2-Polyprenyl-6-methoxyphenol + Oxygen <=> 2-Polyprenyl-6-methoxy-1,4-benzoquinone + H2O (R08773, EC 1.14.13.-). Catalysed by 2-octaprenyl-6-methoxyphenol hydroxylase: ubiH1.
  2-Polyprenyl-6-methoxy-1,4-benzoquinone <=> 2-Polyprenyl-3-methyl-6-methoxy-1,4-benzoquinone. 2-Polyprenyl-6-methoxy-1,4-benzoquinone + S-Adenosyl-L-methionine <=> 2-Polyprenyl-3-methyl-6-methoxy-1,4-benzoquinone + S-Adenosyl-L-homocysteine (R08774). Catalysed by demethylmenaquinone methyltransferase / 2-methoxy-6-polyprenyl-1,4-benzoquinol methylase: ubiE.
  2-Polyprenyl-3-methyl-6-methoxy-1,4-benzoquinone <=> 2-Polyprenyl-3-methyl-5-hydroxy-6-methoxy-1,4-benzoquinone. 2-Polyprenyl-3-methyl-6-methoxy-1,4-benzoquinone + Reduced acceptor + Oxygen <=> 2-Polyprenyl-3-methyl-5-hydroxy-6-methoxy-1,4-benzoquinone + Acceptor + H2O (R08775, EC 1.14.13.-). Catalysed by 3-demethoxyubiquinol 3-hydroxylase: LP6_0029.
  D-Fructose 6-phosphate <=> D-Fructose 1,6-bisphosphate. ATP + D-Fructose 6-phosphate <=> ADP + D-Fructose 1,6-bisphosphate (R00756, EC 2.7.1.11). Catalysed by ATP-dependent phosphofructokinase / diphosphate-dependent phosphofructokinase: pfkA (LP6_1892).
  D-Fructose 1,6-bisphosphate <=> Glycerone phosphate + D-Glyceraldehyde 3-phosphate (R01068, EC 4.1.2.13). Catalysed by fructose-bisphosphate aldolase, class I: alf1 (LP6_0461).
  D-Glyceraldehyde 3-phosphate <=> Glycerone phosphate (R01015, EC 5.3.1.1). Catalysed by triosephosphate isomerase (TIM): tpiA (LP6_2821).
  D-Glyceraldehyde 3-phosphate <=> 3-Phospho-D-glyceroyl phosphate. D-Glyceraldehyde 3-phosphate + Orthophosphate + NAD+ <=> 3-Phospho-D-glyceroyl phosphate + NADH + H+ (R01061, EC 1.2.1.12). Catalysed by glyceraldehyde 3-phosphate dehydrogenase (phosphorylating): gap (LP6_0143).
  D-Glyceraldehyde 3-phosphate + D-Fructose 6-phosphate <=> D-Erythrose 4-phosphate + D-Xylulose 5-phosphate. D-Fructose 6-phosphate + D-Glyceraldehyde 3-phosphate <=> D-Erythrose 4-phosphate + D-Xylulose 5-phosphate (R01067, EC 2.2.1.1). Catalysed by transketolase: tktA (LP6_0144).
  D-Glyceraldehyde 3-phosphate + Sedoheptulose 7-phosphate <=> D-Xylulose 5-phosphate + D-Ribose 5-phosphate. Sedoheptulose 7-phosphate + D-Glyceraldehyde 3-phosphate <=> D-Ribose 5-phosphate + D-Xylulose 5-phosphate (R01641, EC 2.2.1.1). Catalysed by transketolase: tktA.
  D-Ribose 5-phosphate <=> 5-Phospho-alpha-D-ribose 1-diphosphate. ATP + D-Ribose 5-phosphate <=> AMP + 5-Phospho-alpha-D-ribose 1-diphosphate (R01049, EC 2.7.6.1). Catalysed by ribose-phosphate pyrophosphokinase: prs (LP6_0536), LP6_0998.
  D-Ribose 5-phosphate <=> D-Ribulose 5-phosphate (R01056, EC 5.3.1.6). Catalysed by ribose 5-phosphate isomerase A: rpiA (LP6_0099).
  D-Fructose 6-phosphate <=> D-Fructose 1,6-bisphosphate. Diphosphate + D-Fructose 6-phosphate <=> Orthophosphate + D-Fructose 1,6-bisphosphate (R00764, EC 2.7.1.90). Catalysed by ATP-dependent phosphofructokinase / diphosphate-dependent phosphofructokinase: pfkA.
  2-Oxoadipate <=> Glutaryl-CoA. 2-Oxoadipate + CoA + NAD+ <=> Glutaryl-CoA + CO2 + NADH + H+ (R01933, EC 1.2.1.-). Catalysed by dihydrolipoyl dehydrogenase: lpdA; 2-oxoglutarate dehydrogenase E2 component (dihydrolipoamide succinyltransferase): sucB.
  Glutaryl-CoA <=> Crotonoyl-CoA. Glutaryl-CoA + Electron-transferring flavoprotein <=> Crotonoyl-CoA + Reduced electron-transferring flavoprotein + CO2 (R02488, EC 1.3.8.6). Catalysed by glutaryl-CoA dehydrogenase: gcdH (LP6_2612).
  Indole <=> L-Tryptophan. L-Serine + Indole <=> L-Tryptophan + H2O (R00674, EC 4.2.1.20). Catalysed by tryptophan synthase alpha chain: trpA; tryptophan synthase beta chain: LP6_1289.
  L-Arginine <=> Agmatine. L-Arginine <=> Agmatine + CO2 (R00566, EC 4.1.1.19). Catalysed by arginine decarboxylase: speA (LP6_0006).
  Agmatine <=> N-Carbamoylputrescine. Agmatine + H2O <=> N-Carbamoylputrescine + Ammonia (R01416, EC 3.5.3.12). Catalysed by agmatine deiminase: LP6_0005.
  Propanoyl-CoA <=> (S)-Methylmalonyl-CoA. ATP + Propanoyl-CoA + HCO3- <=> ADP + Orthophosphate + (S)-Methylmalonyl-CoA (R01859, EC 6.4.1.3). Catalysed by propionyl-CoA carboxylase beta subunit: LP6_2254.
  Isocitrate <=> Oxalosuccinate. Isocitrate + NADP+ <=> Oxalosuccinate + NADPH + H+ (R01899, EC 1.1.1.42). Catalysed by isocitrate dehydrogenase: icd (LP6_0800).
  Oxalosuccinate <=> 2-Oxoglutarate. Oxalosuccinate <=> 2-Oxoglutarate + CO2 (R00268, EC 1.1.1.42). Catalysed by isocitrate dehydrogenase: icd.
  (S)-Malate <=> Fumarate. (S)-Malate <=> Fumarate + H2O (R01082, EC 4.2.1.2). Catalysed by fumarate hydratase, class II: fumC (LP6_2972).
  D-Glucose 1-phosphate <=> alpha-D-Glucose 6-phosphate (R00959, EC 5.4.2.2). Catalysed by phosphomannomutase / phosphoglucomutase: algC.
  alpha-D-Glucose 6-phosphate <=> beta-D-Glucose 6-phosphate (R02739, EC 5.3.1.9). Catalysed by glucose-6-phosphate isomerase: gpi (LP6_0743).
  beta-D-Glucose 6-phosphate <=> D-Glucono-1,5-lactone 6-phosphate. beta-D-Glucose 6-phosphate + NADP+ <=> D-Glucono-1,5-lactone 6-phosphate + NADPH + H+ (R02736, EC 1.1.1.363, 1.1.1.49). Catalysed by glucose-6-phosphate 1-dehydrogenase: zwf (LP6_0409).
  D-Glucono-1,5-lactone 6-phosphate <=> 6-Phospho-D-gluconate. D-Glucono-1,5-lactone 6-phosphate + H2O <=> 6-Phospho-D-gluconate (R02035, EC 3.1.1.31). Catalysed by 6-phosphogluconolactonase: pgl (LP6_0410).
  beta-D-Glucose 6-phosphate <=> D-Glucono-1,5-lactone 6-phosphate. beta-D-Glucose 6-phosphate + NAD+ <=> D-Glucono-1,5-lactone 6-phosphate + NADH + H+ (R10907, EC 1.1.1.363). Catalysed by glucose-6-phosphate 1-dehydrogenase: zwf.
  alpha-D-Glucose 6-phosphate <=> beta-D-Fructose 6-phosphate (R02740, EC 5.3.1.9). Catalysed by glucose-6-phosphate isomerase: gpi.
  alpha-D-Glucose 6-phosphate <=> D-Fructose 6-phosphate (R13199, EC 5.3.1.9). Catalysed by glucose-6-phosphate isomerase: gpi.
  D-Glucose 1-phosphate <=> D-Glucose 6-phosphate (R08639, EC 5.4.2.2). Catalysed by phosphomannomutase / phosphoglucomutase: algC.
  D-Glucose 6-phosphate <=> D-Glucose. ATP + D-Glucose <=> ADP + D-Glucose 6-phosphate (R00299, EC 2.7.1.2). Catalysed by glucokinase: glk (LP6_0412).
  D-Glucose 6-phosphate <=> D-Fructose 6-phosphate (R00771, EC 5.3.1.9). Catalysed by glucose-6-phosphate isomerase: gpi.
  1D-myo-Inositol 3-phosphate <=> myo-Inositol. 1D-myo-Inositol 3-phosphate + H2O <=> myo-Inositol + Orthophosphate (R01187, EC 3.1.3.25). Catalysed by myo-inositol-1(or 4)-monophosphatase: suhB (LP6_1725).
  myo-Inositol <=> 2,4,6/3,5-Pentahydroxycyclohexanone. myo-Inositol + NAD+ <=> 2,4,6/3,5-Pentahydroxycyclohexanone + NADH + H+ (R01183, EC 1.1.1.18). Catalysed by myo-inositol 2-dehydrogenase / D-chiro-inositol 1-dehydrogenase: LP6_1630.
  Starch <=> Maltose + Dextrin. Starch <=> Dextrin + Maltose (R02112, EC 3.2.1.1). Catalysed by alpha-amylase: LP6_1648, LP6_1650.
  Maltodextrin <=> Maltose. Maltodextrin + H2O <=> Maltose (R11262, EC 3.2.1.1). Catalysed by alpha-amylase: LP6_1648, LP6_1650.
  Succinate <=> Succinyl-CoA. ATP + Succinate + CoA <=> ADP + Orthophosphate + Succinyl-CoA (R00405, EC 6.2.1.5). Catalysed by succinyl-CoA synthetase alpha subunit: sucD (LP6_0528); succinyl-CoA synthetase beta subunit: sucC (LP6_0527).
  Succinate <=> Fumarate. Quinone + Succinate <=> Hydroquinone + Fumarate (R02164, EC 1.3.5.1). Catalysed by succinate dehydrogenase flavoprotein subunit: sdhA1 (LP6_0523); succinate dehydrogenase iron-sulfur subunit: sdhB1 (LP6_0524); succinate dehydrogenase cytochrome b subunit: sdhC (LP6_0521); succinate dehydrogenase membrane anchor subunit: sdhD (LP6_0522).
  beta-Citronellol <=> (R)-(+)-Citronellal. beta-Citronellol + NAD+ <=> (R)-(+)-Citronellal + NADH + H+ (R10125, EC 1.1.1.-). Catalysed by citronellol/citronellal dehydrogenase: LP6_1363.
  Fe-coproporphyrin III <=> Coproporphyrin III. Fe-coproporphyrin III + 2 H+ <=> Coproporphyrin III + Fe2+ (R11329, EC 4.99.1.9). Catalysed by protoporphyrin/coproporphyrin ferrochelatase: hemH.
  Aminofructose 6-phosphate <=> Iminoerythrose 4-phosphate. Aminofructose 6-phosphate + D-Ribose 5-phosphate <=> Iminoerythrose 4-phosphate + Sedoheptulose 7-phosphate (R06590, EC 2.2.1.1). Catalysed by transketolase: tktA.
  Cadaverine <=> 5-Aminopentanal. Cadaverine + H2O + Oxygen <=> 5-Aminopentanal + Ammonia + Hydrogen peroxide (R06740, EC 1.4.3.21). Catalysed by primary-amine oxidase: tynA.
  AMP <=> ADP. ATP + AMP <=> 2 ADP (R00127, EC 2.7.4.3). Catalysed by adenylate kinase: adk (LP6_1392).
  IMP <=> 1-(5'-Phosphoribosyl)-5-formamido-4-imidazolecarboxamide. IMP + H2O <=> 1-(5'-Phosphoribosyl)-5-formamido-4-imidazolecarboxamide (R01127, EC 3.5.4.10). Catalysed by phosphoribosylaminoimidazolecarboxamide formyltransferase / IMP cyclohydrolase: purH (LP6_0452).
  IMP <=> Xanthosine 5'-phosphate. IMP + NAD+ + H2O <=> Xanthosine 5'-phosphate + NADH + H+ (R01130, EC 1.1.1.205). Catalysed by IMP dehydrogenase: guaB (LP6_1700), LP6_2872.
  Xanthosine 5'-phosphate <=> Xanthine. Xanthosine 5'-phosphate + Diphosphate <=> Xanthine + 5-Phospho-alpha-D-ribose 1-diphosphate (R02142, EC 2.4.2.8). Catalysed by hypoxanthine phosphoribosyltransferase: LP6_1497.
  Xanthosine 5'-phosphate <=> Xanthosine. Xanthosine 5'-phosphate + H2O <=> Xanthosine + Orthophosphate (R02719, EC 3.1.3.5). Catalysed by 5'-nucleotidase: LP6_2709; 5'/3'-nucleotidase: surE (LP6_1264).
  Xanthosine <=> Xanthine. Xanthosine + Orthophosphate <=> Xanthine + alpha-D-Ribose 1-phosphate (R02297, EC 2.4.2.1). Catalysed by purine-nucleoside phosphorylase: xapA (LP6_1415).
  L-Asparagine <=> L-Aspartate. L-Asparagine + H2O <=> L-Aspartate + Ammonia (R00485, EC 3.5.1.1). Catalysed by L-asparaginase: ansB (LP6_2903).
  L-Asparagine <=> L-Aspartate. ATP + L-Aspartate + L-Glutamine + H2O <=> AMP + Diphosphate + L-Asparagine + L-Glutamate (R00578, EC 6.3.5.4). Catalysed by asparagine synthase (glutamine-hydrolysing): asnB2 (LP6_2985).
  N-Acetylornithine <=> L-Ornithine. N-Acetylornithine + H2O <=> Acetate + L-Ornithine (R00669, EC 3.5.1.16). Catalysed by acetylornithine deacetylase: argE (LP6_1145).
  Ethanol <=> Acetaldehyde. Ethanol + NADP+ <=> Acetaldehyde + NADPH + H+ (R00746, EC 1.1.1.2). Catalysed by alcohol dehydrogenase (NADP+): LP6_0593.
  Ethanol <=> Acetaldehyde. Ethanol + NAD+ <=> Acetaldehyde + NADH + H+ (R00754, EC 1.1.1.1). Catalysed by alcohol dehydrogenase, propanol-preferring: LP6_2522.
  5-Phosphoribosylamine <=> 5-Phospho-alpha-D-ribose 1-diphosphate. 5-Phosphoribosylamine + Diphosphate + L-Glutamate <=> L-Glutamine + 5-Phospho-alpha-D-ribose 1-diphosphate + H2O (R01072, EC 2.4.2.14). Catalysed by amidophosphoribosyltransferase: purF (LP6_1653).
  L-Leucine <=> 4-Methyl-2-oxopentanoate. L-Leucine + H2O + NAD+ <=> 4-Methyl-2-oxopentanoate + Ammonia + NADH + H+ (R01088, EC 1.4.1.9). Catalysed by leucine dehydrogenase: gdhA.
  beta-D-Glucose <=> beta-D-Glucose 6-phosphate. ATP + beta-D-Glucose <=> ADP + beta-D-Glucose 6-phosphate (R01600, EC 2.7.1.2). Catalysed by glucokinase: glk.
  alpha-D-Glucose <=> alpha-D-Glucose 6-phosphate. ATP + alpha-D-Glucose <=> ADP + alpha-D-Glucose 6-phosphate (R01786, EC 2.7.1.2). Catalysed by glucokinase: glk.
  (S)-3-Hydroxybutanoyl-CoA <=> Acetoacetyl-CoA. (S)-3-Hydroxybutanoyl-CoA + NAD+ <=> Acetoacetyl-CoA + NADH + H+ (R01975, EC 1.1.1.35). Catalysed by 3-hydroxyacyl-CoA dehydrogenase / enoyl-CoA hydratase / 3-hydroxybutyryl-CoA epimerase: yfcX (LP6_1575).
  N-Acetylornithine <=> N-Acetyl-L-glutamate 5-semialdehyde. N-Acetylornithine + 2-Oxoglutarate <=> N-Acetyl-L-glutamate 5-semialdehyde + L-Glutamate (R02283, EC 2.6.1.11). Catalysed by acetylornithine/N-succinyldiaminopimelate aminotransferase: argD (LP6_3007).
  (S)-3-Hydroxybutanoyl-CoA <=> Crotonoyl-CoA. (S)-3-Hydroxybutanoyl-CoA <=> Crotonoyl-CoA + H2O (R03026, EC 4.2.1.150, 4.2.1.17). Catalysed by short-chain-enoyl-CoA hydratase: LP6_0859; 3-hydroxyacyl-CoA dehydrogenase / enoyl-CoA hydratase / 3-hydroxybutyryl-CoA epimerase: yfcX.
  Links (S)-2-Methylbutanoyl-CoA and CoA. (S)-2-Methylbutanoyl-CoA + Enzyme N6-(dihydrolipoyl)lysine <=> CoA + [Dihydrolipoyllysine-residue (2-methylpropanoyl)transferase] S-(2-methylbutanoyl)dihydrolipoyllysine (R03174, EC 2.3.1.168). Catalysed by 2-oxoisovalerate dehydrogenase E2 component (dihydrolipoyl transacylase): odp2 (LP6_1538).
  5-Phosphoribosylamine <=> 5'-Phosphoribosylglycinamide. ATP + 5-Phosphoribosylamine + Glycine <=> ADP + Orthophosphate + 5'-Phosphoribosylglycinamide (R04144, EC 6.3.4.13). Catalysed by phosphoribosylamine---glycine ligase: purD (LP6_1652).
  5'-Phosphoribosylglycinamide <=> 5'-Phosphoribosyl-N-formylglycinamide. 10-Formyltetrahydrofolate + 5'-Phosphoribosylglycinamide <=> Tetrahydrofolate + 5'-Phosphoribosyl-N-formylglycinamide (R04325, EC 2.1.2.2). Catalysed by phosphoribosylglycinamide formyltransferase 1: purN (LP6_1651).
  5'-Phosphoribosyl-N-formylglycinamide <=> 2-(Formamido)-N1-(5'-phosphoribosyl)acetamidine. ATP + 5'-Phosphoribosyl-N-formylglycinamide + L-Glutamine + H2O <=> ADP + Orthophosphate + 2-(Formamido)-N1-(5'-phosphoribosyl)acetamidine + L-Glutamate (R04463, EC 6.3.5.3). Catalysed by phosphoribosylformylglycinamidine synthase subunit PurQ / glutaminase: purQ; phosphoribosylformylglycinamidine synthase subunit PurL: purL (LP6_1657).
  2-(Formamido)-N1-(5'-phosphoribosyl)acetamidine <=> Aminoimidazole ribotide. ATP + 2-(Formamido)-N1-(5'-phosphoribosyl)acetamidine <=> ADP + Orthophosphate + Aminoimidazole ribotide (R04208, EC 6.3.3.1). Catalysed by phosphoribosylformylglycinamidine cyclo-ligase: purM (LP6_1656).
  Aminoimidazole ribotide <=> 5-Carboxyamino-1-(5-phospho-D-ribosyl)imidazole. ATP + Aminoimidazole ribotide + HCO3- <=> ADP + Orthophosphate + 5-Carboxyamino-1-(5-phospho-D-ribosyl)imidazole (R07404, EC 6.3.4.18). Catalysed by 5-(carboxyamino)imidazole ribonucleotide synthase: purK (LP6_0218).
  5-Carboxyamino-1-(5-phospho-D-ribosyl)imidazole <=> 1-(5-Phospho-D-ribosyl)-5-amino-4-imidazolecarboxylate (R07405, EC 5.4.99.18). Catalysed by 5-(carboxyamino)imidazole ribonucleotide mutase: purE (LP6_0219).
  1-(5-Phospho-D-ribosyl)-5-amino-4-imidazolecarboxylate <=> 1-(5'-Phosphoribosyl)-5-amino-4-(N-succinocarboxamide)-imidazole. ATP + 1-(5-Phospho-D-ribosyl)-5-amino-4-imidazolecarboxylate + L-Aspartate <=> ADP + Orthophosphate + 1-(5'-Phosphoribosyl)-5-amino-4-(N-succinocarboxamide)-imidazole (R04591, EC 6.3.2.6). Catalysed by phosphoribosylaminoimidazole-succinocarboxamide synthase: purC (LP6_1654).
  1-(5'-Phosphoribosyl)-5-amino-4-(N-succinocarboxamide)-imidazole <=> 1-(5'-Phosphoribosyl)-5-amino-4-imidazolecarboxamide. 1-(5'-Phosphoribosyl)-5-amino-4-(N-succinocarboxamide)-imidazole <=> Fumarate + 1-(5'-Phosphoribosyl)-5-amino-4-imidazolecarboxamide (R04559, EC 4.3.2.2). Catalysed by adenylosuccinate lyase: purB (LP6_2201).
  1-(5'-Phosphoribosyl)-5-amino-4-imidazolecarboxamide <=> 1-(5'-Phosphoribosyl)-5-formamido-4-imidazolecarboxamide. 10-Formyltetrahydrofolate + 1-(5'-Phosphoribosyl)-5-amino-4-imidazolecarboxamide <=> Tetrahydrofolate + 1-(5'-Phosphoribosyl)-5-formamido-4-imidazolecarboxamide (R04560, EC 2.1.2.3). Catalysed by phosphoribosylaminoimidazolecarboxamide formyltransferase / IMP cyclohydrolase: purH.
  (2S,3S)-3-Hydroxy-2-methylbutanoyl-CoA <=> 2-Methylacetoacetyl-CoA. (2S,3S)-3-Hydroxy-2-methylbutanoyl-CoA + NAD+ <=> 2-Methylacetoacetyl-CoA + NADH + H+ (R04203, EC 1.1.1.35). Catalysed by 3-hydroxyacyl-CoA dehydrogenase / enoyl-CoA hydratase / 3-hydroxybutyryl-CoA epimerase: yfcX.
  (2S,3S)-3-Hydroxy-2-methylbutanoyl-CoA <=> 2-Methylbut-2-enoyl-CoA. (2S,3S)-3-Hydroxy-2-methylbutanoyl-CoA <=> 2-Methylbut-2-enoyl-CoA + H2O (R04204, EC 4.2.1.17). Catalysed by 3-hydroxyacyl-CoA dehydrogenase / enoyl-CoA hydratase / 3-hydroxybutyryl-CoA epimerase: yfcX.
  2-Octaprenyl-6-methoxy-1,4-benzoquinone <=> 2-Octaprenyl-3-methyl-6-methoxy-1,4-benzoquinone. 2-Octaprenyl-6-methoxy-1,4-benzoquinone + S-Adenosyl-L-methionine <=> 2-Octaprenyl-3-methyl-6-methoxy-1,4-benzoquinone + S-Adenosyl-L-homocysteine (R04990). Catalysed by demethylmenaquinone methyltransferase / 2-methoxy-6-polyprenyl-1,4-benzoquinol methylase: ubiE.
  2-Octaprenyl-3-methyl-5-hydroxy-6-methoxy-1,4-benzoquinone <=> Ubiquinone-8. 2-Octaprenyl-3-methyl-5-hydroxy-6-methoxy-1,4-benzoquinone + S-Adenosyl-L-methionine <=> Ubiquinone-8 + S-Adenosyl-L-homocysteine (R05614, EC 2.1.1.64). Catalysed by 2-polyprenyl-6-hydroxyphenyl methylase / 3-demethylubiquinone-9 3-methyltransferase: ubiG.
  (S)-3-Methyl-2-oxopentanoic acid + Enzyme N6-(lipoyl)lysine <=> [Dihydrolipoyllysine-residue (2-methylpropanoyl)transferase] S-(2-methylbutanoyl)dihydrolipoyllysine + CO2 (R04225, EC 1.2.4.4). Catalysed by 2-oxoisovalerate dehydrogenase E1 component subunit alpha: pdhA (LP6_1536); 2-oxoisovalerate dehydrogenase E1 component subunit beta: acoB (LP6_1537); 2-oxoisovalerate dehydrogenase E1 component: LP6_2613.
  Enzyme N6-(dihydrolipoyl)lysine + NAD+ <=> Enzyme N6-(lipoyl)lysine + NADH + H+ (R07618, EC 1.8.1.4). Catalysed by dihydrolipoyl dehydrogenase: lpdA.

[Other genes on the map]
  hss (LP6_2525): homospermidine synthase [K00808; EC 2.5.1.44]
  LP6_1136: indolepyruvate decarboxylase [K01568; EC 4.1.1.1]
  plsX (LP6_1373): glycerol-3-phosphate acyltransferase [K03621; EC 2.3.1.274]
  LP6_0007: hydrolase [K12251; EC 3.5.1.53]
  pvcB (LP6_0179): pyoverdine biosynthesis protein PvcB [K22874; EC 1.14.20.9, 1.14.20.10]
  pvcA (LP6_0178): pyoverdine biosynthesis protein PvcA [K22952; EC 4.1.99.24]

[Modules complete in this genome]
  Shikimate pathway, phosphoenolpyruvate + erythrose-4P => chorismate (M00022)
  Tryptophan biosynthesis, chorismate => tryptophan (M00023)
  C10-C20 isoprenoid biosynthesis, bacteria (M00364)
  Histidine biosynthesis, PRPP => histidine (M00026)
  Heme biosynthesis, plants and bacteria, glutamate => heme (M00121)
  dTDP-L-Rha biosynthesis, Glc-1P => dTDP-L-Rha (M00793)
